Reactions with no subsystem in Methanosarcina barkeri 3
Subsystem of KBase model GCF_000970305.1, a genome-scale metabolic model of Methanosarcina barkeri 3. It holds 156 reactions and 91 genes.

1. FACOAL160(ISO), EC 6.2.1.3
   ATP + CoA + fa6 -> PPi + AMP + fa6coa  (cytosol)
   Genes: MSBR3_RS14995 and MSBR3_RS06535

2. citrate hydroxymutase, EC 4.2.1.3
   Citrate <-> Isocitrate  (cytosol)
   Genes: acnA

3. DNA replication
   -> DNA replication  (cytosol)
   Genes: smc and MSBR3_RS07350 and MSBR3_RS05175 and MSBR3_RS16775 and scpB and dnaG and gyrB and gyrA and MSBR3_RS12895

4. GramNegativeBiomass auto biomass
   35.5403 H2O + 40.1102 ATP + 0.00309647 NAD + 0.00309647 NADP + 0.00309647 CoA + 0.00309647 FAD + 0.00309647 Pyridoxal phosphate + 0.00309647 S-Adenosyl-L-methionine + 0.219088 L-Glutamate + 0.00309647 Heme + 0.00309647 Mn2+ + 0.50987 Glycine + 0.00309647 Zn2+ + 0.427934 L-Alanine + 0.135407 GTP + 0.285438 L-Lysine + 0.200831 L-Aspartate + 0.00309647 GSH + 0.00309647 Sulfate + 0.246697 L-Arginine + 0.0841036 CTP + 0.219088 L-Glutamine + 0.179456 L-Serine + 0.00309647 TPP + 0.00309647 Cu2+ + 0.127801 L-Methionine + 0.0908319 UTP + 0.00309647 Ca2+ + 0.0472019 L-Tryptophan + 0.154519 L-Phenylalanine + 0.120677 L-Tyrosine + 0.0761465 L-Cysteine + 0.00309647 Tetrahydrofolate + 0.00309647 Cl- + 0.375389 L-Leucine + 0.0195154 dATP + 0.00309647 Putrescine + 0.0792636 L-Histidine + 0.184355 L-Proline + 0.200831 L-Asparagine + 0.00309647 Co2+ + 0.352233 L-Valine + 0.211073 L-Threonine + 0.00309647 Calomide + 0.00309647 10-Formyltetrahydrofolate + 0.00309647 K+ + 0.00309647 Riboflavin + 0.0125296 dGTP + 0.00309647 Mg + 0.00309647 Spermidine + 0.241799 L-Isoleucine + 0.00309647 5-Methyltetrahydrofolate + 0.0125296 dCTP + 0.0195154 TTP + 0.00309647 Siroheme + 0.0250106 Bactoprenyl diphosphate + 0.00309647 Fe2+ + 0.00309647 fe3 + 0.00309647 ACP + 0.00309647 2-Demethylmenaquinone 8 + 0.0250106 core oligosaccharide lipid A + 0.00309647 Menaquinone 8 + 0.010648 phosphatidylethanolamine dioctadecanoyl + 0.010648 Phosphatidylglycerol dioctadecanoyl + 0.00309647 Ubiquinone-8 + 0.0250106 Peptidoglycan polymer (n subunits) + 0.010648 Diisoheptadecanoylphosphatidylethanolamine + 0.010648 Dianteisoheptadecanoylphosphatidylethanolamine + 0.010648 Diisoheptadecanoylphosphatidylglycerol + 0.010648 Dianteisoheptadecanoylphosphatidylglycerol + 0.010648 Stearoylcardiolipin (B. subtilis) + 0.010648 Isoheptadecanoylcardiolipin (B. subtilis) + 0.010648 Anteisoheptadecanoylcardiolipin (B. subtilis) + Protein biosynthesis + DNA replication + RNA transcription -> 40 ADP + 39.9969 Phosphate + 0.484608 PPi + 40 H+ + 0.00309647 Dimethylbenzimidazole + 0.00309647 Cobinamide + Biomass + 0.00309647 apo-ACP + 0.0250106 Peptidoglycan polymer (n-1 subunits)  (cytosol)

5. Peptidoglycan subunit synthesis
   Undecaprenyl-diphospho-N-acetylmuramoyl--N-acetylglucosamine-L-ala-D-glu-meso-2-6-diaminopimeloyl-D-ala-D-ala + Peptidoglycan polymer (n-1 subunits) -> Bactoprenyl diphosphate + Peptidoglycan polymer (n subunits)  (cytosol)

6. aminopeptidase, EC 3.4.13.18
   H2O + gly-asp-L <-> Glycine + L-Aspartate  (cytosol)
   Genes: map or MSBR3_RS13365 or (MSBR3_RS03565 and MSBR3_RS05395)

7. Gly-Phe aminopeptidase, EC 3.4.11.2
   H2O + Gly-Phe <-> Glycine + L-Phenylalanine  (cytosol)
   Genes: map or MSBR3_RS13365 or (MSBR3_RS03565 and MSBR3_RS05395)

8. aminopeptidase, EC 3.4.13.18
   H2O + L-alanylglycine <-> Glycine + L-Alanine  (cytosol)
   Genes: map or MSBR3_RS13365 or (MSBR3_RS03565 and MSBR3_RS05395)

9. Gly-Try aminopeptidase, EC 3.4.11.2
   H2O + Gly-Tyr <-> Glycine + L-Tyrosine  (cytosol)
   Genes: map or MSBR3_RS13365 or (MSBR3_RS03565 and MSBR3_RS05395)

10. aminopeptidase, EC 3.4.13.18
   H2O + Gly-Gln <-> Glycine + L-Glutamine  (cytosol)
   Genes: map or MSBR3_RS13365 or (MSBR3_RS03565 and MSBR3_RS05395)

11. Gly-Cys aminopeptidase, EC 3.4.11.2
   H2O + Gly-Cys <-> Glycine + L-Cysteine  (cytosol)
   Genes: map or MSBR3_RS13365 or (MSBR3_RS03565 and MSBR3_RS05395)

12. methionyl aminopeptidase
   H2O + gly-glu-L <-> L-Glutamate + Glycine  (cytosol)
   Genes: map or MSBR3_RS13365 or (MSBR3_RS03565 and MSBR3_RS05395)

13. methionyl aminopeptidase
   H2O + ala-L-glu-L <-> L-Glutamate + L-Alanine  (cytosol)
   Genes: map or MSBR3_RS13365 or (MSBR3_RS03565 and MSBR3_RS05395)

14. 4-Hydroxy-L-glutamate:2-oxoglutarate aminotransferase, EC 2.6.1.23
   2-Oxoglutarate + 4-Hydroxy-L-glutamate <-> L-Glutamate + 4-Hydroxy-2-oxoglutarate  (cytosol)
   Genes: MSBR3_RS03355 and hisC and MSBR3_RS13220 and MSBR3_RS08380

15. methionyl aminopeptidase
   H2O + ala-L-Thr-L <-> L-Alanine + L-Threonine  (cytosol)
   Genes: map or MSBR3_RS13365 or (MSBR3_RS03565 and MSBR3_RS05395)

16. aminopeptidase, EC 3.4.13.18
   H2O + Ala-Gln <-> L-Alanine + L-Glutamine  (cytosol)
   Genes: map or MSBR3_RS13365 or (MSBR3_RS03565 and MSBR3_RS05395)

17. aminopeptidase, EC 3.4.13.18
   H2O + ala-L-asp-L <-> L-Alanine + L-Aspartate  (cytosol)
   Genes: map or MSBR3_RS13365 or (MSBR3_RS03565 and MSBR3_RS05395)

18. aminopeptidase, EC 3.4.13.18
   H2O + Ala-His <-> L-Alanine + L-Histidine  (cytosol)
   Genes: map or MSBR3_RS13365 or (MSBR3_RS03565 and MSBR3_RS05395)

19. methionyl aminopeptidase
   H2O + H+ + met-L-ala-L <-> L-Alanine + L-Methionine  (cytosol)
   Genes: map or MSBR3_RS13365 or (MSBR3_RS03565 and MSBR3_RS05395)

20. aminopeptidase, EC 3.4.13.18
   H2O + Gly-Met <-> Glycine + L-Methionine  (cytosol)
   Genes: map or MSBR3_RS13365 or (MSBR3_RS03565 and MSBR3_RS05395)

21. Gly-Leu aminopeptidase, EC 3.4.11.2
   H2O + Gly-Leu <-> Glycine + L-Leucine  (cytosol)
   Genes: map or MSBR3_RS13365 or (MSBR3_RS03565 and MSBR3_RS05395)

22. methionyl aminopeptidase
   H2O + gly-asn-L <-> Glycine + L-Asparagine  (cytosol)
   Genes: map or MSBR3_RS13365 or (MSBR3_RS03565 and MSBR3_RS05395)

23. isohexadecanoyl-phosphatidate cytidylyltransferase, EC 2.7.7.41
   CTP + 1,2-diisohexadecanoyl-sn-glycerol 3-phosphate <-> PPi + H+ + CDP-1,2-diisohexadecanoylglycerol  (cytosol)
   Genes: MSBR3_RS00605

24. isohexadecanoyl-CDPdiacylglycerol-serine O-phosphatidyltransferase, EC 2.7.8.8
   L-Serine + CDP-1,2-diisohexadecanoylglycerol -> CMP + 2 H+ + Diisohexadecanoylphosphatidylserine  (cytosol)
   Genes: MSBR3_RS12410

25. isohexadecanoyl-phosphatidylserine decarboxylase, EC 4.1.1.65
   2 H+ + Diisohexadecanoylphosphatidylserine <-> CO2 + Diisohexadecanoylphosphatidylethanolamine  (cytosol)
   Genes: MSBR3_RS12415

26. isohexadecanoyl-CDPdiacylglycerol:sn-glycerol-3-phosphate 3-phosphatidyltransferase, EC 2.7.8.5
   Glycerol-3-phosphate + CDP-1,2-diisohexadecanoylglycerol <-> CMP + Diisohexadecanoylphosphatidylglycerophosphate  (cytosol)
   Genes: MSBR3_RS10530 and pgsA

27. 8-methyl-3-oxo-nonanoyl-ACP:NADP+ oxidoreductase, EC 1.1.1.0
   NADPH + H+ + 8-methyl-3-oxo-nonanoyl-ACP <-> NADP + 8-methyl-3-hydroxy-nonanoyl-ACP  (cytosol)
   Genes: MSBR3_RS01700 and MSBR3_RS01695

28. NAD kinase (dTTP), EC 2.7.1.23
   NAD + TTP <-> NADP + H+ + dTDP  (cytosol)
   Genes: MSBR3_RS05685

29. methionyl aminopeptidase
   H2O + gly-pro-L -> Glycine + L-Proline  (cytosol)
   Genes: map or MSBR3_RS13365 or (MSBR3_RS03565 and MSBR3_RS05395)

30. FACOAL150(anteiso), EC 6.2.1.3
   ATP + CoA + fa4 -> PPi + AMP + fa4coa  (cytosol)
   Genes: MSBR3_RS14995 and MSBR3_RS06535

31. 3-Hydroxyoctodecanoyl-ACP:NADP+ oxidoreductase, EC 1.1.1.0
   NADPH + H+ + 3-Oxooctodecanoyl-ACP <-> NADP + 3-Hydroxyoctodecanoyl-ACP  (cytosol)
   Genes: MSBR3_RS01700 and MSBR3_RS01695

32. isotetradecanoyl-phosphatidate cytidylyltransferase, EC 2.7.7.41
   CTP + 1,2-diisotetradecanoyl-sn-glycerol 3-phosphate <-> PPi + H+ + CDP-1,2-diisotetradecanoylglycerol  (cytosol)
   Genes: MSBR3_RS00605

33. isotetradecanoyl-CDPdiacylglycerol-serine O-phosphatidyltransferase, EC 2.7.8.8
   L-Serine + CDP-1,2-diisotetradecanoylglycerol -> CMP + 2 H+ + Diisotetradecanoylphosphatidylserine  (cytosol)
   Genes: MSBR3_RS12410

34. isotetradecanoyl-phosphatidylserine decarboxylase, EC 4.1.1.65
   2 H+ + Diisotetradecanoylphosphatidylserine <-> CO2 + Diisotetradecanoylphosphatidylethanolamine  (cytosol)
   Genes: MSBR3_RS12415

35. isotetradecanoyl-CDPdiacylglycerol:sn-glycerol-3-phosphate 3-phosphatidyltransferase, EC 2.7.8.5
   Glycerol-3-phosphate + CDP-1,2-diisotetradecanoylglycerol <-> CMP + Diisotetradecanoylphosphatidylglycerophosphate  (cytosol)
   Genes: MSBR3_RS10530 and pgsA

36. pyruvate ferredoxin oxidoreductase, EC 1.2.7.1
   CO2 + Acetyl-CoA + H+ + Reducedferredoxin <-> CoA + Pyruvate + Oxidizedferredoxin  (cytosol)
   Genes: MSBR3_RS18570 or (MSBR3_RS01095 and porB) or porA or porD

37. 2-Acetolactate pyruvate-lyase (carboxylating), EC 2.2.1.6
   TPP + ALCTT <-> Pyruvate + 2-Hydroxyethyl-ThPP  (cytosol)
   Genes: ilvN and MSBR3_RS14675 and ilvN and MSBR3_RS14705 and MSBR3_RS14715

38. (S)-2-Aceto-2-hydroxybutanoate pyruvate-lyase (carboxylating), EC 2.2.1.6
   2-Oxobutyrate + 2-Hydroxyethyl-ThPP <-> TPP + 2-Aceto-2-hydroxybutanoate  (cytosol)
   Genes: ilvN and MSBR3_RS14675 and ilvN and MSBR3_RS14705 and MSBR3_RS14715

39. NCAIR synthetase and NCAIR mutase
   ATP + H2CO3 + AIR -> ADP + Phosphate + H+ + 5'-Phosphoribosyl-4-carboxy-5-aminoimidazole  (cytosol)
   Genes: MSBR3_RS03315

40. 4-methyl-3-oxo-pentanoyl-ACP:NADP+ oxidoreductase, EC 1.1.1.0
   NADPH + H+ + 4-methyl-3-oxo-pentanoyl-ACP <-> NADP + 4-methyl-3-hydroxy-pentanoyl-ACP  (cytosol)
   Genes: MSBR3_RS01700 and MSBR3_RS01695

41. 10-methyl-3-oxo-undecanoyl-ACP:NADP+ oxidoreductase, EC 1.1.1.0
   NADPH + H+ + 10-methyl-3-oxo-undecanoyl-ACP <-> NADP + 10-methyl-3-hydroxy-undecanoyl-ACP  (cytosol)
   Genes: MSBR3_RS01700 and MSBR3_RS01695

42. 4-amino-5-hydroxymethyl-2-methylpyrimidine synthetase
   H2O + AIR <-> 0.5 O2 + Phosphate + H+ + Glycolaldehyde + Toxopyrimidine  (cytosol)
   Genes: thiC and thiC

43. RNA transcription
   -> RNA transcription  (cytosol)
   Genes: MSBR3_RS10940

44. aldehyde dehydrogenase (aminoacetaldehyde, NAD)
   H2O + NAD + Aminoacetaldehyde -> NADH + Glycine + 2 H+  (cytosol)
   Genes: MSBR3_RS06095

45. aminopeptidase, EC 3.4.13.18
   H2O + Ala-Leu -> L-Alanine + L-Leucine  (cytosol)
   Genes: map or MSBR3_RS13365 or (MSBR3_RS03565 and MSBR3_RS05395)

46. FACOAL170(anteiso), EC 6.2.1.3
   ATP + CoA + fa12 -> PPi + AMP + fa12coa  (cytosol)
   Genes: MSBR3_RS14995 and MSBR3_RS06535

47. anteisoheptadecanoyl-glycerol-3-phosphate O-acyltransferase, EC 2.3.1.15
   Glycerol-3-phosphate + fa12coa -> CoA + 1-anteisoheptadecanoyl-sn-glycerol 3-phosphate  (cytosol)

48. anteisoheptadecanoyl-1-acylglycerol-3-phosphate O-acyltransferase, EC 2.3.1.51
   fa12coa + 1-anteisoheptadecanoyl-sn-glycerol 3-phosphate -> CoA + H+ + 1,2-dianteisoheptadecanoyl-sn-glycerol 3-phosphate  (cytosol)

49. anteisoheptadecanoyl-phosphatidate cytidylyltransferase, EC 2.7.7.41
   CTP + 1,2-dianteisoheptadecanoyl-sn-glycerol 3-phosphate <-> PPi + H+ + CDP-1,2-dianteisoheptadecanoylglycerol  (cytosol)
   Genes: MSBR3_RS00605

50. anteisoheptadecanoyl-CDPdiacylglycerol-serine O-phosphatidyltransferase, EC 2.7.8.8
   L-Serine + CDP-1,2-dianteisoheptadecanoylglycerol -> CMP + 2 H+ + Dianteisoheptadecanoylphosphatidylserine  (cytosol)
   Genes: MSBR3_RS12410

51. anteisoheptadecanoyl-phosphatidylserine decarboxylase, EC 4.1.1.65
   2 H+ + Dianteisoheptadecanoylphosphatidylserine <-> CO2 + Dianteisoheptadecanoylphosphatidylethanolamine  (cytosol)
   Genes: MSBR3_RS12415

52. anteisoheptadecanoyl-CDPdiacylglycerol:sn-glycerol-3-phosphate 3-phosphatidyltransferase, EC 2.7.8.5
   Glycerol-3-phosphate + CDP-1,2-dianteisoheptadecanoylglycerol <-> CMP + Dianteisoheptadecanoylphosphatidylglycerophosphate  (cytosol)
   Genes: MSBR3_RS10530 and pgsA

53. anteisoheptadecanoyl-Phosphatidylglycerophosphate phosphohydrolase, EC 3.1.3.27
   H2O + Dianteisoheptadecanoylphosphatidylglycerophosphate -> Phosphate + H+ + Dianteisoheptadecanoylphosphatidylglycerol  (cytosol)

54. anteisoheptadecanoyl-cardiolipin synthase
   2 Dianteisoheptadecanoylphosphatidylglycerol -> Glycerol + Anteisoheptadecanoylcardiolipin (B. subtilis)  (cytosol)

55. Protein biosynthesis
   -> Protein biosynthesis  (cytosol)
   Genes: cysS and MSBR3_RS09060 and serS and MSBR3_RS12090 and leuS and aspS and MSBR3_RS04490 and pheS and gatB and MSBR3_RS09470 and MSBR3_RS10820 and alaS and gatC and argS and gatA and lysS and ileS and metG and hisS and pheT

56. 14-methyl-3-oxo-pentadecanoyl-ACP:NADP+ oxidoreductase, EC 1.1.1.0
   NADPH + H+ + 14-methyl-3-oxo-pentadecanoyl-ACP <-> NADP + 14-methyl-3-hydroxy-pentadecanoyl-ACP  (cytosol)
   Genes: MSBR3_RS01700 and MSBR3_RS01695

57. anteisopentadecanoyl-phosphatidate cytidylyltransferase, EC 2.7.7.41
   CTP + 1,2-dianteisopentadecanoyl-sn-glycerol 3-phosphate <-> PPi + H+ + CDP-1,2-dianteisopentadecanoylglycerol  (cytosol)
   Genes: MSBR3_RS00605

58. anteisopentadecanoyl-CDPdiacylglycerol-serine O-phosphatidyltransferase, EC 2.7.8.8
   L-Serine + CDP-1,2-dianteisopentadecanoylglycerol -> CMP + 2 H+ + Dianteisopentadecanoylphosphatidylserine  (cytosol)
   Genes: MSBR3_RS12410

59. anteisopentadecanoyl-phosphatidylserine decarboxylase, EC 4.1.1.65
   2 H+ + Dianteisopentadecanoylphosphatidylserine <-> CO2 + Dianteisopentadecanoylphosphatidylethanolamine  (cytosol)
   Genes: MSBR3_RS12415

60. anteisopentadecanoyl-CDPdiacylglycerol:sn-glycerol-3-phosphate 3-phosphatidyltransferase, EC 2.7.8.5
   Glycerol-3-phosphate + CDP-1,2-dianteisopentadecanoylglycerol <-> CMP + Dianteisopentadecanoylphosphatidylglycerophosphate  (cytosol)
   Genes: MSBR3_RS10530 and pgsA

61. ATP:D-fructose 6-phosphotransferase, EC 2.7.1.1, 2.7.1.4
   ATP + D-Fructose <-> ADP + H+ + D-fructose-6-phosphate  (cytosol)
   Genes: MSBR3_RS02075

62. D-mannose-6-phosphate aldose-ketose-isomerase, EC 5.3.1.8
   D-mannose-6-phosphate <-> D-fructose-6-phosphate  (cytosol)
   Genes: MSBR3_RS13730 and MSBR3_RS15265 and MSBR3_RS14795

63. D-glucose-6-phosphate aldose-ketose-isomerase, EC 5.3.1.9
   D-glucose-6-phosphate <-> D-fructose-6-phosphate  (cytosol)
   Genes: MSBR3_RS09495

64. 2-Acetolactate methylmutase, EC 5.4.99.3
   ALCTT <-> 2-Oxo-3-hydroxyisovalerate  (cytosol)
   Genes: ilvC

65. rxn04132
   H2O + 5-Hydroxyisourate -> CO2 + H+ + (R)-Allantoin  (cytosol)

66. FACOAL140(ISO), EC 6.2.1.3
   ATP + CoA + fa1 -> PPi + AMP + fa1coa  (cytosol)
   Genes: MSBR3_RS14995 and MSBR3_RS06535

67. malonate carboxy-lyase (biotin-independent/biotin-dependent), EC 4.1.1.88, 4.1.1.89
   H+ + Malonate -> CO2 + Acetate  (cytosol)
   Genes: MSBR3_RS10235

68. Glycerone phosphate phosphohydrolase (alkaline optimum), EC 3.1.3.1, 3.1.3.2
   H2O + Glycerone-phosphate -> Phosphate + Glycerone  (cytosol)
   Genes: MSBR3_RS17415

69. FACOAL170(ISO), EC 6.2.1.3
   ATP + CoA + fa11 -> PPi + AMP + fa11coa  (cytosol)
   Genes: MSBR3_RS14995 and MSBR3_RS06535

70. isoheptadecanoyl-glycerol-3-phosphate O-acyltransferase, EC 2.3.1.15
   Glycerol-3-phosphate + fa11coa -> CoA + 1-isoheptadecanoyl-sn-glycerol 3-phosphate  (cytosol)

71. isoheptadecanoyl-1-acylglycerol-3-phosphate O-acyltransferase, EC 2.3.1.51
   fa11coa + 1-isoheptadecanoyl-sn-glycerol 3-phosphate -> CoA + H+ + 1,2-diisoheptadecanoyl-sn-glycerol 3-phosphate  (cytosol)

72. isoheptadecanoyl-phosphatidate cytidylyltransferase, EC 2.7.7.41
   CTP + 1,2-diisoheptadecanoyl-sn-glycerol 3-phosphate <-> PPi + H+ + CDP-1,2-diisoheptadecanoylglycerol  (cytosol)
   Genes: MSBR3_RS00605

73. isoheptadecanoyl-CDPdiacylglycerol-serine O-phosphatidyltransferase, EC 2.7.8.8
   L-Serine + CDP-1,2-diisoheptadecanoylglycerol -> CMP + 2 H+ + Diisoheptadecanoylphosphatidylserine  (cytosol)
   Genes: MSBR3_RS12410

74. isoheptadecanoyl-phosphatidylserine decarboxylase, EC 4.1.1.65
   2 H+ + Diisoheptadecanoylphosphatidylserine <-> CO2 + Diisoheptadecanoylphosphatidylethanolamine  (cytosol)
   Genes: MSBR3_RS12415

75. isoheptadecanoyl-CDPdiacylglycerol:sn-glycerol-3-phosphate 3-phosphatidyltransferase, EC 2.7.8.5
   Glycerol-3-phosphate + CDP-1,2-diisoheptadecanoylglycerol <-> CMP + Diisoheptadecanoylphosphatidylglycerophosphate  (cytosol)
   Genes: MSBR3_RS10530 and pgsA

76. isoheptadecanoyl-Phosphatidylglycerophosphate phosphohydrolase, EC 3.1.3.27
   H2O + Diisoheptadecanoylphosphatidylglycerophosphate -> Phosphate + H+ + Diisoheptadecanoylphosphatidylglycerol  (cytosol)

77. isoheptadecanoyl-cardiolipin synthase
   2 Diisoheptadecanoylphosphatidylglycerol -> Glycerol + Isoheptadecanoylcardiolipin (B. subtilis)  (cytosol)

78. FACOAL150(ISO), EC 6.2.1.3
   ATP + CoA + fa3 -> PPi + AMP + fa3coa  (cytosol)
   Genes: MSBR3_RS14995 and MSBR3_RS06535

79. isopentadecanoyl-phosphatidate cytidylyltransferase, EC 2.7.7.41
   CTP + 1,2-diisopentadecanoyl-sn-glycerol 3-phosphate <-> PPi + H+ + CDP-1,2-diisopentadecanoylglycerol  (cytosol)
   Genes: MSBR3_RS00605

80. isopentadecanoyl-CDPdiacylglycerol:sn-glycerol-3-phosphate 3-phosphatidyltransferase, EC 2.7.8.5
   Glycerol-3-phosphate + CDP-1,2-diisopentadecanoylglycerol <-> CMP + Diisopentadecanoylphosphatidylglycerophosphate  (cytosol)
   Genes: MSBR3_RS10530 and pgsA

81. isopentadecanoyl-CDPdiacylglycerol-serine O-phosphatidyltransferase, EC 2.7.8.8
   L-Serine + CDP-1,2-diisopentadecanoylglycerol -> CMP + 2 H+ + Diisopentadecanoylphosphatidylserine  (cytosol)
   Genes: MSBR3_RS12410

82. isopentadecanoyl-phosphatidylserine decarboxylase, EC 4.1.1.65
   2 H+ + Diisopentadecanoylphosphatidylserine <-> CO2 + Diisopentadecanoylphosphatidylethanolamine  (cytosol)
   Genes: MSBR3_RS12415

83. Dihydrolipoamide:NAD+ oxidoreductase, EC 1.8.1.4
   NAD + Dihydrolipoamide <-> NADH + H+ + Lipoamide  (cytosol)
   Genes: MSBR3_RS01250

84. Formylmethanofuran:(NAD) oxidoreductase, EC 1.2.99.5
   H2O + NAD + Formylmethanofuran -> NADH + CO2 + Methanofuran  (cytosol)
   Genes: (MSBR3_RS04395 and MSBR3_RS11695 and MSBR3_RS04400 and MSBR3_RS00925) or (MSBR3_RS11705 and MSBR3_RS11710 and MSBR3_RS00910 and MSBR3_RS00915 and MSBR3_RS00920 and MSBR3_RS11700)

85. 6-methyl-3-oxo-heptanoyl-ACP:NADP+ oxidoreductase, EC 1.1.1.0
   NADPH + H+ + 6-methyl-3-oxo-heptanoyl-ACP <-> NADP + 6-methyl-3-hydroxy-heptanoyl-ACP  (cytosol)
   Genes: MSBR3_RS01700 and MSBR3_RS01695

86. 1,4-alpha-glucan-branching enzyme
   Phosphate + Glycogen <-> Glucose-1-phosphate + glycogen(n-1)  (cytosol)
   Genes: glgP

87. rxn04133
   H2O + 5-Hydroxyisourate -> CO2 + H+ + Allantoin  (cytosol)

88. 12-methyl-3-oxo-tridecanoyl-ACP:NADP+ oxidoreductase, EC 1.1.1.0
   NADPH + H+ + 12-methyl-3-oxo-tridecanoyl-ACP <-> NADP + 12-methyl-3-hydroxy-tridecanoyl-ACP  (cytosol)
   Genes: MSBR3_RS01700 and MSBR3_RS01695

89. rxn12008, EC 2.5.1.-
   Isopentenyldiphosphate + all-trans-Heptaprenyl diphosphate -> PPi + H+ + Farnesylfarnesylgeraniol  (cytosol)

90. 2-octaprenyl-6-methoxyphenol hydroxylase
   O2 + 2-Octaprenyl-6-methoxyphenol -> H2O + 2-Octaprenyl-6-methoxy-1,4-benzoquinone  (cytosol)

91. stearoyl-cardiolipin synthase
   2 Phosphatidylglycerol dioctadecanoyl -> Glycerol + Stearoylcardiolipin (B. subtilis)  (cytosol)

92. Nucleoside triphosphatase
   3 Phosphate + 3 H+ + Guanosine -> 3 H2O + GTP  (cytosol)

93. (3R)-3-Hydroxypalmitoyl-[acyl-carrier-protein] hydro-lyase
   H2O + Tetradecenoyl-ACP -> HMA  (cytosol)

94. stearoyl-1-acylglycerol-3-phosphate O-acyltransferase, EC 2.3.1.51
   H+ + strcoa + 1-octadecanoyl-sn-glycerol 3-phosphate -> CoA + 1,2-dioctadecanoyl-sn-glycerol 3-phosphate  (cytosol)

95. 4-hydroxy-benzyl-alcohol dehydrogenase
   NAD + 4-Hydroxy-benzylalcohol -> NADH + H+ + p-Hydroxybenzaldehyde  (cytosol)

96. coproporphyrinogen oxidase
   2 O2 + 2 H+ + CoproporphyrinogenIII -> 2 CO2 + 2 H2O2 + ProtoporphyrinogenIX  (cytosol)

97. 2-octaprenylphenol hydroxylase
   O2 + 2 2-Octaprenylphenol -> 2 2-Octaprenyl-6-hydroxyphenol  (cytosol)

98. Methyltransferase, EC 2.1.1.-
   S-Adenosyl-L-methionine + Tetrahydropteroyltri-L-glutamate -> S-Adenosyl-homocysteine + H+ + 5-Methyltetrahydropteroyltri-L-glutamate  (cytosol)
   Genes: MSBR3_RS18495 and MSBR3_RS18500 and MSBR3_RS02265

99. rxn12060
   2 S-Adenosyl-homocysteine + 2 H+ + Theophylline -> 2 S-Adenosyl-L-methionine + XAN  (cytosol)

100. Spermidine synthase
   S-Adenosyl-L-methionine + Putrescine -> CO2 + 5-Methylthioadenosine + Spermidine  (cytosol)

101. S-Adenosyl-L-methionine hydrolase, EC 3.3.1.2
   H+ + 5-Methylthioadenosine + L-Homoserine -> H2O + S-Adenosyl-L-methionine  (cytosol)

102. 13-methyl-3-oxo-tetra-decanoyl-ACP:NADP+ oxidoreductase, EC 1.1.1.0
   NADPH + H+ + 13-methyl-3-oxo-tetra-decanoyl-ACP <-> NADP + 13-methyl-3-hydroxy-tetra-decanoyl-ACP  (cytosol)
   Genes: MSBR3_RS01700 and MSBR3_RS01695

103. 13-methyl-3-hydroxy-tetra-decanoyl-ACP hydro-lyase, EC 4.2.1.0
   13-methyl-3-hydroxy-tetra-decanoyl-ACP -> H2O + 13-methyl-trans-tetra-dec-2-enoyl-ACP  (cytosol)

104. 13-methyl-trans-tetra-dec-2-enoyl-ACP:NAD+ oxidoreductase (A-specific), EC 1.3.1.0
   NADH + H+ + 13-methyl-trans-tetra-dec-2-enoyl-ACP -> NAD + 13-methyl-tetra-decanoyl-ACP  (cytosol)

105. 13-methyl-tetra-decanoyl-ACP:malonyl-[acyl-carrier-protein] C-acyltransferase (decarboxylating), EC 2.3.1.0
   Malonyl-acyl-carrierprotein- + 13-methyl-tetra-decanoyl-ACP -> CO2 + ACP + 15-methyl-3-oxo-hexa-decanoyl-ACP  (cytosol)

106. [Acyl-carrier-protein] acetyltransferase
   Myristoyl-CoA + ACP -> CoA + Myristoyl-ACP  (cytosol)

107. 3-methylbutanoyl-CoA:[acyl-carrier-protein] transferase, EC 2.3.1.0
   Isovaleryl-CoA + ACP -> CoA + H+ + isovaleryl-ACP  (cytosol)

108. 3-methylbutanoyl-ACP:malonyl-[acyl-carrier-protein] C-acyltransferase (decarboxylating), EC 2.3.1.0
   Malonyl-acyl-carrierprotein- + isovaleryl-ACP -> CO2 + ACP + 5-methyl-3-oxo-hexanoyl-ACP  (cytosol)

109. 2-methylbutanoyl-CoA:[acyl-carrier-protein] transferase, EC 2.3.1.0
   2-Methylbutyryl-CoA + ACP -> CoA + H+ + 2-methylbutyryl-ACP  (cytosol)

110. 4-methyl-3-oxo-hexanoyl-ACP:malonyl-[acyl-carrier-protein] C-acyltransferase (decarboxylating), EC 2.3.1.0
   Malonyl-acyl-carrierprotein- + 2-methylbutyryl-ACP -> CO2 + ACP + 4-methyl-3-oxo-hexanoyl-ACP  (cytosol)

111. 4-methyl-3-oxo-hexanoyl-ACP:NADP+ oxidoreductase, EC 1.1.1.0
   NADPH + H+ + 4-methyl-3-oxo-hexanoyl-ACP <-> NADP + 4-methyl-3-hydroxy-hexanoyl-ACP  (cytosol)
   Genes: MSBR3_RS01700 and MSBR3_RS01695

112. 4-methyl-3-hydroxy-hexanoyl-ACP hydro-lyase, EC 4.2.1.0
   4-methyl-3-hydroxy-hexanoyl-ACP -> H2O + 4-methyl-trans-hex-2-enoyl-ACP  (cytosol)

113. 4-methyl-trans-hex-2-enoyl-ACP:NAD+ oxidoreductase (A-specific), EC 1.3.1.0
   NADH + H+ + 4-methyl-trans-hex-2-enoyl-ACP -> NAD + 4-methyl-hexanoyl-ACP  (cytosol)

114. 4-methyl-hexanoyl-ACP:malonyl-[acyl-carrier-protein] C-acyltransferase (decarboxylating), EC 2.3.1.0
   Malonyl-acyl-carrierprotein- + 4-methyl-hexanoyl-ACP -> CO2 + ACP + 6-methyl-3-oxo-octanoyl-ACP  (cytosol)

115. 6-methyl-3-oxo-octanoyl-ACP:NADP+ oxidoreductase, EC 1.1.1.0
   NADPH + H+ + 6-methyl-3-oxo-octanoyl-ACP <-> NADP + 6-methyl-3-hydroxy-octanoyl-ACP  (cytosol)
   Genes: MSBR3_RS01700 and MSBR3_RS01695

116. 6-methyl-3-hydroxy-octanoyl-ACP hydro-lyase, EC 4.2.1.0
   6-methyl-3-hydroxy-octanoyl-ACP -> H2O + 6-methyl-trans-oct-2-enoyl-ACP  (cytosol)

117. 6-methyl-trans-oct-2-enoyl-ACP:NAD+ oxidoreductase (A-specific), EC 1.3.1.0
   NADH + H+ + 6-methyl-trans-oct-2-enoyl-ACP -> NAD + 6-methyl-octanoyl-ACP  (cytosol)

118. 6-methyl-octanoyl-ACP:malonyl-[acyl-carrier-protein] C-acyltransferase (decarboxylating), EC 2.3.1.0
   Malonyl-acyl-carrierprotein- + 6-methyl-octanoyl-ACP -> CO2 + ACP + 8-methyl-3-oxo-decanoyl-ACP  (cytosol)

119. 8-methyl-3-oxo-decanoyl-ACP:NADP+ oxidoreductase, EC 1.1.1.0
   NADPH + H+ + 8-methyl-3-oxo-decanoyl-ACP <-> NADP + 8-methyl-3-hydroxy-decanoyl-ACP  (cytosol)
   Genes: MSBR3_RS01700 and MSBR3_RS01695

120. 8-methyl-3-hydroxy-decanoyl-ACP hydro-lyase, EC 4.2.1.0
   8-methyl-3-hydroxy-decanoyl-ACP -> H2O + 8-methyl-trans-dec-2-enoyl-ACP  (cytosol)

121. 8-methyl-trans-dec-2-enoyl-ACP:NAD+ oxidoreductase (A-specific), EC 1.3.1.0
   NADH + H+ + 8-methyl-trans-dec-2-enoyl-ACP -> NAD + 8-methyl-decanoyl-ACP  (cytosol)

122. 8-methyl-decanoyl-ACP:malonyl-[acyl-carrier-protein] C-acyltransferase (decarboxylating), EC 2.3.1.0
   Malonyl-acyl-carrierprotein- + 8-methyl-decanoyl-ACP -> CO2 + ACP + 10-methyl-3-oxo-dodecanoyl-ACP  (cytosol)

123. 10-methyl-3-oxo-dodecanoyl-ACP:NADP+ oxidoreductase, EC 1.1.1.0
   NADPH + H+ + 10-methyl-3-oxo-dodecanoyl-ACP <-> NADP + 10-methyl-3-hydroxy-dodecanoyl-ACP  (cytosol)
   Genes: MSBR3_RS01700 and MSBR3_RS01695

124. 10-methyl-3-hydroxy-dodecanoyl-ACP hydro-lyase, EC 4.2.1.0
   10-methyl-3-hydroxy-dodecanoyl-ACP -> H2O + 10-methyl-trans-dodec-2-enoyl-ACP  (cytosol)

125. 10-methyl-trans-dodec-2-enoyl-ACP:NAD+ oxidoreductase (A-specific), EC 1.3.1.0
   NADH + H+ + 10-methyl-trans-dodec-2-enoyl-ACP -> NAD + 10-methyl-dodecanoyl-ACP  (cytosol)

126. 10-methyl-dodecanoyl-ACP:malonyl-[acyl-carrier-protein] C-acyltransferase (decarboxylating), EC 2.3.1.0
   Malonyl-acyl-carrierprotein- + 10-methyl-dodecanoyl-ACP -> CO2 + ACP + 12-methyl-3-oxo-tetra-decanoyl-ACP  (cytosol)

127. 12-methyl-3-oxo-tetra-decanoyl-ACP:NADP+ oxidoreductase, EC 1.1.1.0
   NADPH + H+ + 12-methyl-3-oxo-tetra-decanoyl-ACP <-> NADP + 12-methyl-3-hydroxy-tetra-decanoyl-ACP  (cytosol)
   Genes: MSBR3_RS01700 and MSBR3_RS01695

128. 12-methyl-3-hydroxy-tetra-decanoyl-ACP hydro-lyase, EC 4.2.1.0
   12-methyl-3-hydroxy-tetra-decanoyl-ACP -> H2O + 12-methyl-trans-tetra-dec-2-enoyl-ACP  (cytosol)

129. 12-methyl-trans-tetra-dec-2-enoyl-ACP:NAD+ oxidoreductase (A-specific), EC 1.3.1.0
   NADH + H+ + 12-methyl-trans-tetra-dec-2-enoyl-ACP -> NAD + 12-methyl-tetra-decanoyl-ACP  (cytosol)

130. 12-methyl-tetra-decanoyl-ACP:malonyl-[acyl-carrier-protein] C-acyltransferase (decarboxylating), EC 2.3.1.0
   Malonyl-acyl-carrierprotein- + 12-methyl-tetra-decanoyl-ACP -> CO2 + ACP + 14-methyl-3-oxo-hexa-decanoyl-ACP  (cytosol)

131. 14-methyl-3-oxo-hexa-decanoyl-ACP:NADP+ oxidoreductase, EC 1.1.1.0
   NADPH + H+ + 14-methyl-3-oxo-hexa-decanoyl-ACP <-> NADP + 14-methyl-3-hydroxy-hexa-decanoyl-ACP  (cytosol)
   Genes: MSBR3_RS01700 and MSBR3_RS01695

132. 14-methyl-3-hydroxy-hexa-decanoyl-ACP hydro-lyase, EC 4.2.1.0
   14-methyl-3-hydroxy-hexa-decanoyl-ACP -> H2O + 14-methyl-trans-hexa-dec-2-enoyl-ACP  (cytosol)

133. 14-methyl-trans-hexa-dec-2-enoyl-ACP:NAD+ oxidoreductase (A-specific), EC 1.3.1.0
   NADH + H+ + 14-methyl-trans-hexa-dec-2-enoyl-ACP -> NAD + 14-methyl-hexa-decanoyl-ACP  (cytosol)

134. 14-methyl-hexa-decanoyl-ACP:[acyl-carrier-protein] transferase, EC 2.3.1.0
   CoA + 2 H+ + 14-methyl-hexa-decanoyl-ACP -> fa12coa + ACP  (cytosol)

135. 5-methyl-3-oxo-hexanoyl-ACP:NADP+ oxidoreductase, EC 1.1.1.0
   NADPH + H+ + 5-methyl-3-oxo-hexanoyl-ACP <-> NADP + 5-methyl-3-hydroxy-hexanoyl-ACP  (cytosol)
   Genes: MSBR3_RS01700 and MSBR3_RS01695

136. 5-methyl-3-hydroxy-hexanoyl-ACP hydro-lyase, EC 4.2.1.0
   5-methyl-3-hydroxy-hexanoyl-ACP -> H2O + 5-methyl-trans-hex-2-enoyl-ACP  (cytosol)

137. 5-methyl-trans-hex-2-enoyl-ACP:NAD+ oxidoreductase (A-specific), EC 1.3.1.0
   NADH + H+ + 5-methyl-trans-hex-2-enoyl-ACP -> NAD + 5-methyl-hexanoyl-ACP  (cytosol)

138. 5-methyl-hexanoyl-ACP:malonyl-[acyl-carrier-protein] C-acyltransferase (decarboxylating), EC 2.3.1.0
   Malonyl-acyl-carrierprotein- + 5-methyl-hexanoyl-ACP -> CO2 + ACP + 7-methyl-3-oxo-octanoyl-ACP  (cytosol)

139. 7-methyl-3-oxo-octanoyl-ACP:NADP+ oxidoreductase, EC 1.1.1.0
   NADPH + H+ + 7-methyl-3-oxo-octanoyl-ACP <-> NADP + 7-methyl-3-hydroxy-octanoyl-ACP  (cytosol)
   Genes: MSBR3_RS01700 and MSBR3_RS01695

140. 7-methyl-3-hydroxy-octanoyl-ACP hydro-lyase, EC 4.2.1.0
   7-methyl-3-hydroxy-octanoyl-ACP -> H2O + 7-methyl-trans-oct-2-enoyl-ACP  (cytosol)

141. 7-methyl-trans-oct-2-enoyl-ACP:NAD+ oxidoreductase (A-specific), EC 1.3.1.0
   NADH + H+ + 7-methyl-trans-oct-2-enoyl-ACP -> NAD + 7-methyl-octanoyl-ACP  (cytosol)

142. 7-methyl-octanoyl-ACP:malonyl-[acyl-carrier-protein] C-acyltransferase (decarboxylating), EC 2.3.1.0
   Malonyl-acyl-carrierprotein- + 7-methyl-octanoyl-ACP -> CO2 + ACP + 9-methyl-3-oxo-decanoyl-ACP  (cytosol)

143. 9-methyl-3-oxo-decanoyl-ACP:NADP+ oxidoreductase, EC 1.1.1.0
   NADPH + H+ + 9-methyl-3-oxo-decanoyl-ACP <-> NADP + 9-methyl-3-hydroxy-decanoyl-ACP  (cytosol)
   Genes: MSBR3_RS01700 and MSBR3_RS01695

144. 9-methyl-3-hydroxy-decanoyl-ACP hydro-lyase, EC 4.2.1.0
   9-methyl-3-hydroxy-decanoyl-ACP -> H2O + 9-methyl-trans-dec-2-enoyl-ACP  (cytosol)

145. 9-methyl-trans-dec-2-enoyl-ACP:NAD+ oxidoreductase (A-specific), EC 1.3.1.0
   NADH + H+ + 9-methyl-trans-dec-2-enoyl-ACP -> NAD + 9-methyl-decanoyl-ACP  (cytosol)

146. 9-methyl-decanoyl-ACP:malonyl-[acyl-carrier-protein] C-acyltransferase (decarboxylating), EC 2.3.1.0
   Malonyl-acyl-carrierprotein- + 9-methyl-decanoyl-ACP -> CO2 + ACP + 11-methyl-3-oxo-dodecanoyl-ACP  (cytosol)

147. 11-methyl-3-oxo-dodecanoyl-ACP:NADP+ oxidoreductase, EC 1.1.1.0
   NADPH + H+ + 11-methyl-3-oxo-dodecanoyl-ACP <-> NADP + 11-methyl-3-hydroxy-dodecanoyl-ACP  (cytosol)
   Genes: MSBR3_RS01700 and MSBR3_RS01695

148. 11-methyl-3-hydroxy-dodecanoyl-ACP hydro-lyase, EC 4.2.1.0
   11-methyl-3-hydroxy-dodecanoyl-ACP -> H2O + 11-methyl-trans-dodec-2-enoyl-ACP  (cytosol)

149. 11-methyl-trans-dodec-2-enoyl-ACP:NAD+ oxidoreductase (A-specific), EC 1.3.1.0
   NADH + H+ + 11-methyl-trans-dodec-2-enoyl-ACP -> NAD + 11-methyl-dodecanoyl-ACP  (cytosol)

150. 11-methyl-dodecanoyl-ACP:malonyl-[acyl-carrier-protein] C-acyltransferase (decarboxylating), EC 2.3.1.0
   Malonyl-acyl-carrierprotein- + 11-methyl-dodecanoyl-ACP -> CO2 + ACP + 13-methyl-3-oxo-tetra-decanoyl-ACP  (cytosol)

151. 15-methyl-3-oxo-hexa-decanoyl-ACP:NADP+ oxidoreductase, EC 1.1.1.0
   NADPH + H+ + 15-methyl-3-oxo-hexa-decanoyl-ACP <-> NADP + 15-methyl-3-hydroxy-hexa-decanoyl-ACP  (cytosol)
   Genes: MSBR3_RS01700 and MSBR3_RS01695

152. 15-methyl-3-hydroxy-hexa-decanoyl-ACP hydro-lyase, EC 4.2.1.0
   15-methyl-3-hydroxy-hexa-decanoyl-ACP -> H2O + 15-methyl-trans-hexa-dec-2-enoyl-ACP  (cytosol)

153. 15-methyl-trans-hexa-dec-2-enoyl-ACP:NAD+ oxidoreductase (A-specific), EC 1.3.1.0
   NADH + H+ + 15-methyl-trans-hexa-dec-2-enoyl-ACP -> NAD + 15-methyl-hexa-decanoyl-ACP  (cytosol)

154. 15-methyl-hexa-decanoyl-ACP:[acyl-carrier-protein] transferase, EC 2.3.1.0
   CoA + 2 H+ + 15-methyl-hexa-decanoyl-ACP -> fa11coa + ACP  (cytosol)

155. peptide-methionine:thioredoxin-disulfide S-oxidoreductase, EC 1.8.4.12
   H2O + trdox + Peptide-L-methionine <-> trdrd + Peptide-L-methionine (R)-S-oxide  (cytosol)
   Genes: msrB

156. hydrogen peroxide reductase (thioredoxin), EC 1.11.1.-
   H2O2 + trdrd -> 2 H2O + trdox  (cytosol)
   Genes: MSBR3_RS05475 and MSBR3_RS16970 and MSBR3_RS01555 and MSBR3_RS02205 and MSBR3_RS08575 and MSBR3_RS02695